One subsystem of AGORA2 Salmonella enterica subsp enterica serovar Agona str 71 E 05, a genome-scale metabolic model of Salmonella enterica subsp enterica serovar Agona str 71 E 05, version 2.01: 10 reactions and 7 genes.

- N-Acetyl-D-galactosaminyl-1,4-beta-N-acetylneuraminyl-2,3-alpha-D- galactosyl-1,4-beta-D-glucosylceramide + Water <-> N-acetylneuraminate + GA2 in the cytosol. N-Acetyl-D-galactosaminyl-(N-acetylneuraminyl)-D-galactosyl-D-glucosylceramide Hydrolase, encoded by SA71_RS07305 or WP_000871527.1.
- beta-D-Galactosyl-1,4-beta-D-glucosylceramide + N-acetylneuraminate <-> alpha-N-acetylneuraminosyl-(2->3)-beta-D-galactosyl-(1->4)-beta-D-glucosylceramide(1-) + Water in the cytosol. (N-Acetylneuraminyl)-D-galactosyl-D-glucosylceramide hydrolase, encoded by SA71_RS07305 or WP_000871527.1.
- ceramide 1-phosphate(2-) + Water -> N-acylsphingosine + hydrogenphosphate in the cytosol. Phosphatidate Phosphatase (EC 3.1.3.4), encoded by WP_000830109.1.
- N-acylsphingosine + Phosphatidylcholine -> diglyceride + sphingomyelin betaine in the cytosol. Sphingomyelin Synthase (Homo Sapiens), encoded by WP_000458893.1. MetaNetX MNXR104453.
- Water + sphingomyelin betaine -> choline phosphate(1-) + N-acylsphingosine + proton in the cytosol. Sphingomyelin Phosphodiesterase (EC 3.1.4.12), encoded by SA71_RS21590 or WP_000589380.1.
- Phosphodimethylethanolamine + S-Adenosyl-L-methionine <-> S-Adenosyl-L-homocysteine + choline phosphate(1-) in the cytosol. S-Adenosyl-L-Methionine:Phosphodimethylethanolamine N-Methyltransferase (EC 2.1.1.103), encoded by WP_000138962.1. KEGG R06869; MetaNetX MNXR105386.
- N-methylethanolaminium phosphate(1-) + S-Adenosyl-L-methionine <-> Phosphodimethylethanolamine + S-Adenosyl-L-homocysteine + 2 proton in the cytosol. S-Adenosyl-L-Methionine:Methylethanolamine Phosphate N-Methyltransferase (EC 2.1.1.103), encoded by WP_000138962.1. KEGG R06868; MetaNetX MNXR105385.
- Water + sphingosine 1-phosphate(1-) -> hydrogenphosphate + sphingosine(1+) in the cytosol. Phosphatidate Phosphatase (EC 3.1.3.4), encoded by WP_000830109.1.
- N-acetylneuraminosyl-D-galactosyl-N-acetyl-D-galactosaminyl-(N-acetylneuraminosyl)-D-galactosyl-D-glucosylceramide dianion + Water -> N-acetylneuraminate + ganglioside GM1 in the cytosol. Sialidase, Cytosol (Neu2), encoded by SA71_RS07305 or WP_000871527.1.
- Water + (2S,3R)-2-azaniumyl-3-hydroxyoctadecyl phosphate -> hydrogenphosphate + sphinganine(1+) in the cytosol. 3-Sn-Phosphatidate Phosphohydrolase Sphingolipid Metabolism (EC 3.1.3.4), encoded by WP_000830109.1.

Genes: SA71_RS07305, WP_000871527.1, WP_000830109.1, SA71_RS21590, WP_000589380.1, WP_000458893.1, WP_000138962.1

Subsystem: Sphingolipid metabolism